blankName (saracardoso/Metabolic_Models): Keratan sulfate biosynthesis
Organism: Homo sapiens
59 reactions and 22 genes.

- CMP-N-acetylneuraminate + l2fn2m2masn -> CMP + H+ + keratan sulfate I biosynthesis, precursor 1 in the Golgi apparatus. MAR07335 (EC 2.4.99.6), encoded by ST3GAL4 or ST3GAL3. Closed in the default model.
- keratan sulfate I biosynthesis, precursor 1 + UDP-N-acetylglucosamine -> H+ + keratan sulfate I biosynthesis, precursor 2 + UDP in the Golgi apparatus. MAR07336, encoded by B3GNT7 or B3GNT2 or B4GAT1 or QTGAL or B3GNT4 or B3GNT8 or B3GNT3. Closed in the default model.
- keratan sulfate I biosynthesis, precursor 2 + UDP-galactose -> H+ + keratan sulfate I biosynthesis, precursor 3 + UDP in the Golgi apparatus. MAR07337, encoded by B4GALT1 or B4GALT2 or B4GALT5 or B4GALT3. Closed in the default model.
- keratan sulfate I biosynthesis, precursor 3 + UDP-N-acetylglucosamine -> H+ + keratan sulfate I biosynthesis, precursor 4 + UDP in the Golgi apparatus. MAR07338, encoded by B3GNT7 or B3GNT2 or B4GAT1 or QTGAL or B3GNT4 or B3GNT8 or B3GNT3. Closed in the default model.
- keratan sulfate I biosynthesis, precursor 4 + PAPS -> H+ + keratan sulfate I biosynthesis, precursor 5 + PAP in the Golgi apparatus. MAR07339 (EC 2.8.2.-), encoded by CHST5 or CHST4 or CHST2 or CHST6. Closed in the default model.
- keratan sulfate I biosynthesis, precursor 5 + UDP-galactose -> H+ + keratan sulfate I biosynthesis, precursor 6 + UDP in the Golgi apparatus. MAR07340, encoded by B4GALT1 or B4GALT2 or B4GALT5 or B4GALT3. Closed in the default model.
- keratan sulfate I biosynthesis, precursor 6 + UDP-N-acetylglucosamine -> H+ + keratan sulfate I biosynthesis, precursor 7 + UDP in the Golgi apparatus. MAR07341, encoded by B3GNT7 or B3GNT2 or B4GAT1 or QTGAL or B3GNT4 or B3GNT8 or B3GNT3. Closed in the default model.
- keratan sulfate I biosynthesis, precursor 7 + PAPS -> H+ + keratan sulfate I biosynthesis, precursor 8 + PAP in the Golgi apparatus. MAR07342 (EC 2.8.2.-), encoded by CHST5 or CHST4 or CHST2 or CHST6. Closed in the default model.
- keratan sulfate I biosynthesis, precursor 8 + UDP-galactose -> H+ + keratan sulfate I biosynthesis, precursor 9 + UDP in the Golgi apparatus. MAR07343, encoded by B4GALT1 or B4GALT2 or B4GALT5 or B4GALT3. Closed in the default model.
- keratan sulfate I biosynthesis, precursor 9 + UDP-N-acetylglucosamine -> H+ + keratan sulfate I biosynthesis, precursor 10 + UDP in the Golgi apparatus. MAR07344, encoded by B3GNT7 or B3GNT2 or B4GAT1 or QTGAL or B3GNT4 or B3GNT8 or B3GNT3. Closed in the default model.
- keratan sulfate I biosynthesis, precursor 10 + PAPS -> H+ + keratan sulfate I biosynthesis, precursor 11 + PAP in the Golgi apparatus. MAR07345 (EC 2.8.2.-), encoded by CHST5 or CHST4 or CHST2 or CHST6. Closed in the default model.
- keratan sulfate I biosynthesis, precursor 11 + UDP-galactose -> H+ + keratan sulfate I biosynthesis, precursor 12 + UDP in the Golgi apparatus. MAR07346, encoded by B4GALT1 or B4GALT2 or B4GALT5 or B4GALT3. Closed in the default model.
- keratan sulfate I biosynthesis, precursor 12 + UDP-N-acetylglucosamine -> H+ + keratan sulfate I biosynthesis, precursor 13 + UDP in the Golgi apparatus. MAR07347, encoded by B3GNT7 or B3GNT2 or B4GAT1 or QTGAL or B3GNT4 or B3GNT8 or B3GNT3. Closed in the default model.
- keratan sulfate I biosynthesis, precursor 13 + PAPS -> H+ + keratan sulfate I biosynthesis, precursor 14 + PAP in the Golgi apparatus. MAR07348 (EC 2.8.2.-), encoded by CHST5 or CHST4 or CHST2 or CHST6. Closed in the default model.
- keratan sulfate I biosynthesis, precursor 14 + UDP-galactose -> H+ + keratan sulfate I biosynthesis, precursor 15 + UDP in the Golgi apparatus. MAR07349, encoded by B4GALT1 or B4GALT2 or B4GALT5 or B4GALT3. Closed in the default model.
- keratan sulfate I biosynthesis, precursor 15 + UDP-N-acetylglucosamine -> H+ + keratan sulfate I biosynthesis, precursor 16 + UDP in the Golgi apparatus. MAR07350, encoded by B3GNT7 or B3GNT2 or B4GAT1 or QTGAL or B3GNT4 or B3GNT8 or B3GNT3. Closed in the default model.
- keratan sulfate I biosynthesis, precursor 16 + PAPS -> H+ + keratan sulfate I biosynthesis, precursor 17 + PAP in the Golgi apparatus. MAR07351 (EC 2.8.2.-), encoded by CHST5 or CHST4 or CHST2 or CHST6. Closed in the default model.
- keratan sulfate I biosynthesis, precursor 17 + UDP-galactose -> H+ + keratan sulfate I biosynthesis, precursor 18 + UDP in the Golgi apparatus. MAR07352, encoded by B4GALT1 or B4GALT2 or B4GALT5 or B4GALT3. Closed in the default model.
- keratan sulfate I biosynthesis, precursor 18 + UDP-N-acetylglucosamine -> H+ + keratan sulfate I biosynthesis, precursor 19 + UDP in the Golgi apparatus. MAR07353, encoded by B3GNT7 or B3GNT2 or B4GAT1 or QTGAL or B3GNT4 or B3GNT8 or B3GNT3. Closed in the default model.
- keratan sulfate I biosynthesis, precursor 19 + PAPS -> H+ + keratan sulfate I biosynthesis, precursor 20 + PAP in the Golgi apparatus. MAR07354 (EC 2.8.2.-), encoded by CHST5 or CHST4 or CHST2 or CHST6. Closed in the default model.
- keratan sulfate I biosynthesis, precursor 20 + UDP-galactose -> H+ + keratan sulfate I biosynthesis, precursor 21 + UDP in the Golgi apparatus. MAR07355, encoded by B4GALT1 or B4GALT2 or B4GALT5 or B4GALT3. Closed in the default model.
- keratan sulfate I biosynthesis, precursor 21 + UDP-N-acetylglucosamine -> H+ + keratan sulfate I biosynthesis, precursor 22 + UDP in the Golgi apparatus. MAR07356, encoded by B3GNT7 or B3GNT2 or B4GAT1 or QTGAL or B3GNT4 or B3GNT8 or B3GNT3. Closed in the default model.
- keratan sulfate I biosynthesis, precursor 22 + PAPS -> H+ + keratan sulfate I biosynthesis, precursor 23 + PAP in the Golgi apparatus. MAR07357 (EC 2.8.2.-), encoded by CHST5 or CHST4 or CHST2 or CHST6. Closed in the default model.
- keratan sulfate I biosynthesis, precursor 23 + UDP-galactose -> H+ + keratan sulfate I biosynthesis, precursor 24 + UDP in the Golgi apparatus. MAR07358, encoded by B4GALT1 or B4GALT2 or B4GALT5 or B4GALT3. Closed in the default model.
- keratan sulfate I biosynthesis, precursor 24 + UDP-N-acetylglucosamine -> H+ + keratan sulfate I biosynthesis, precursor 25 + UDP in the Golgi apparatus. MAR07359, encoded by B3GNT7 or B3GNT2 or B4GAT1 or QTGAL or B3GNT4 or B3GNT8 or B3GNT3. Closed in the default model.
- keratan sulfate I biosynthesis, precursor 25 + PAPS -> H+ + keratan sulfate I biosynthesis, precursor 26 + PAP in the Golgi apparatus. MAR07360 (EC 2.8.2.-), encoded by CHST5 or CHST4 or CHST2 or CHST6. Closed in the default model.
- keratan sulfate I biosynthesis, precursor 26 + UDP-galactose -> H+ + keratan sulfate I biosynthesis, precursor 27 + UDP in the Golgi apparatus. MAR07361, encoded by B4GALT1 or B4GALT2 or B4GALT5 or B4GALT3. Closed in the default model.
- keratan sulfate I biosynthesis, precursor 27 + UDP-N-acetylglucosamine -> H+ + keratan sulfate I biosynthesis, precursor 28 + UDP in the Golgi apparatus. MAR07362, encoded by B3GNT7 or B3GNT2 or B4GAT1 or QTGAL or B3GNT4 or B3GNT8 or B3GNT3. Closed in the default model.
- keratan sulfate I biosynthesis, precursor 28 + PAPS -> H+ + keratan sulfate I biosynthesis, precursor 29 + PAP in the Golgi apparatus. MAR07363 (EC 2.8.2.-), encoded by CHST5 or CHST4 or CHST2 or CHST6. Closed in the default model.
- keratan sulfate I biosynthesis, precursor 29 + UDP-galactose -> H+ + keratan sulfate I biosynthesis, precursor 30 + UDP in the Golgi apparatus. MAR07364, encoded by B4GALT1 or B4GALT2 or B4GALT5 or B4GALT3. Closed in the default model.
- keratan sulfate I biosynthesis, precursor 30 + UDP-N-acetylglucosamine -> H+ + keratan sulfate I biosynthesis, precursor 31 + UDP in the Golgi apparatus. MAR07365, encoded by B3GNT7 or B3GNT2 or B4GAT1 or QTGAL or B3GNT4 or B3GNT8 or B3GNT3. Closed in the default model.
- keratan sulfate I biosynthesis, precursor 31 + PAPS -> H+ + keratan sulfate I biosynthesis, precursor 32 + PAP in the Golgi apparatus. MAR07366 (EC 2.8.2.-), encoded by CHST5 or CHST4 or CHST2 or CHST6. Closed in the default model.
- keratan sulfate I biosynthesis, precursor 32 + UDP-galactose -> H+ + keratan sulfate I biosynthesis, precursor 33 + UDP in the Golgi apparatus. MAR07367, encoded by B4GALT1 or B4GALT2 or B4GALT5 or B4GALT3. Closed in the default model.
- keratan sulfate I biosynthesis, precursor 33 + UDP-N-acetylglucosamine -> H+ + keratan sulfate I biosynthesis, precursor 34 + UDP in the Golgi apparatus. MAR07368, encoded by B3GNT7 or B3GNT2 or B4GAT1 or QTGAL or B3GNT4 or B3GNT8 or B3GNT3. Closed in the default model.
- keratan sulfate I biosynthesis, precursor 34 + PAPS -> H+ + keratan sulfate I biosynthesis, precursor 35 + PAP in the Golgi apparatus. MAR07369 (EC 2.8.2.-), encoded by CHST5 or CHST4 or CHST2 or CHST6. Closed in the default model.
- keratan sulfate I biosynthesis, precursor 35 + UDP-galactose -> H+ + keratan sulfate I biosynthesis, precursor 36 + UDP in the Golgi apparatus. MAR07370, encoded by B4GALT1 or B4GALT2 or B4GALT5 or B4GALT3. Closed in the default model.
- keratan sulfate I biosynthesis, precursor 36 + PAPS -> H+ + keratan sulfate I + PAP in the Golgi apparatus. MAR07371 (EC 2.8.2.17, 2.8.2.21), encoded by CHST3 or CHST7 or CHST1. Closed in the default model.
- CMP-N-acetylneuraminate + core 2 -> CMP + H+ + keratan sulfate II biosynthesis, precursor 1 in the Golgi apparatus. MAR07442 (EC 2.4.99.4), encoded by ST3GAL1 or ST3GAL4 or ST3GAL2. Closed in the default model.
- keratan sulfate II biosynthesis, precursor 1 + UDP-galactose -> H+ + keratan sulfate II biosynthesis, precursor 2 + UDP in the Golgi apparatus. MAR07443, encoded by B4GALT1 or B4GALT2 or B4GALT5 or B4GALT3. Closed in the default model.
- keratan sulfate II biosynthesis, precursor 2 + UDP-N-acetylglucosamine -> H+ + keratan sulfate II biosynthesis, precursor 3 + UDP in the Golgi apparatus. MAR07444, encoded by B3GNT7 or B3GNT2 or B4GAT1 or QTGAL or B3GNT4 or B3GNT8 or B3GNT3. Closed in the default model.
- keratan sulfate II biosynthesis, precursor 3 + UDP-galactose -> H+ + keratan sulfate II biosynthesis, precursor 4 + UDP in the Golgi apparatus. MAR07445, encoded by B4GALT1 or B4GALT2 or B4GALT5 or B4GALT3. Closed in the default model.
- keratan sulfate II biosynthesis, precursor 4 + UDP-N-acetylglucosamine -> H+ + keratan sulfate II biosynthesis, precursor 5 + UDP in the Golgi apparatus. MAR07446, encoded by B3GNT7 or B3GNT2 or B4GAT1 or QTGAL or B3GNT4 or B3GNT8 or B3GNT3. Closed in the default model.
- keratan sulfate II biosynthesis, precursor 5 + PAPS -> H+ + keratan sulfate II biosynthesis, precursor 6 + PAP in the Golgi apparatus. MAR07447 (EC 2.8.2.-), encoded by CHST5 or CHST4 or CHST2 or CHST6. Closed in the default model.
- keratan sulfate II biosynthesis, precursor 6 + UDP-galactose -> H+ + keratan sulfate II biosynthesis, precursor 7 + UDP in the Golgi apparatus. MAR07448, encoded by B4GALT1 or B4GALT2 or B4GALT5 or B4GALT3. Closed in the default model.
- keratan sulfate II biosynthesis, precursor 7 + UDP-N-acetylglucosamine -> H+ + keratan sulfate II biosynthesis, precursor 8 + UDP in the Golgi apparatus. MAR07449, encoded by B3GNT7 or B3GNT2 or B4GAT1 or QTGAL or B3GNT4 or B3GNT8 or B3GNT3. Closed in the default model.
- keratan sulfate II biosynthesis, precursor 8 + PAPS -> H+ + keratan sulfate II biosynthesis, precursor 9 + PAP in the Golgi apparatus. MAR07450 (EC 2.8.2.-), encoded by CHST5 or CHST4 or CHST2 or CHST6. Closed in the default model.
- keratan sulfate II biosynthesis, precursor 9 + UDP-galactose -> H+ + keratan sulfate II biosynthesis, precursor 10 + UDP in the Golgi apparatus. MAR07451, encoded by B4GALT1 or B4GALT2 or B4GALT5 or B4GALT3. Closed in the default model.
- keratan sulfate II biosynthesis, precursor 10 + PAPS -> H+ + keratan sulfate II (core 2-linked) + PAP in the Golgi apparatus. MAR07452 (EC 2.8.2.17, 2.8.2.21), encoded by CHST3 or CHST7 or CHST1. Closed in the default model.
- core 4 + 2 UDP-galactose -> 2 H+ + keratan sulfate II (core 4-linked), biosynthesis, precursor 1 + 2 UDP in the Golgi apparatus. MAR07471, encoded by B4GALT1 or B4GALT2 or B4GALT5 or B4GALT3. Closed in the default model.
- CMP-N-acetylneuraminate + keratan sulfate II (core 4-linked), biosynthesis, precursor 1 -> CMP + H+ + keratan sulfate II (core 4-linked), biosynthesis, precursor 2 in the Golgi apparatus. MAR07472 (EC 2.4.99.4), encoded by ST3GAL1 or ST3GAL4 or ST3GAL2. Closed in the default model.
- keratan sulfate II (core 4-linked), biosynthesis, precursor 2 + UDP-N-acetylglucosamine -> H+ + keratan sulfate II (core 4-linked), biosynthesis, precursor 3 + UDP in the Golgi apparatus. MAR07473, encoded by B3GNT7 or B3GNT2 or B4GAT1 or QTGAL or B3GNT4 or B3GNT8 or B3GNT3. Closed in the default model.
- keratan sulfate II (core 4-linked), biosynthesis, precursor 3 + UDP-galactose -> H+ + keratan sulfate II (core 4-linked), biosynthesis, precursor 4 + UDP in the Golgi apparatus. MAR07474, encoded by B4GALT1 or B4GALT2 or B4GALT5 or B4GALT3. Closed in the default model.
- keratan sulfate II (core 4-linked), biosynthesis, precursor 4 + UDP-N-acetylglucosamine -> H+ + keratan sulfate II (core 4-linked), biosynthesis, precursor 5 + UDP in the Golgi apparatus. MAR07475, encoded by B3GNT7 or B3GNT2 or B4GAT1 or QTGAL or B3GNT4 or B3GNT8 or B3GNT3. Closed in the default model.
- keratan sulfate II (core 4-linked), biosynthesis, precursor 5 + PAPS -> H+ + keratan sulfate II (core 4-linked), biosynthesis, precursor 6 + PAP in the Golgi apparatus. MAR07476 (EC 2.8.2.-), encoded by CHST5 or CHST4 or CHST2 or CHST6. Closed in the default model.
- keratan sulfate II (core 4-linked), biosynthesis, precursor 6 + UDP-galactose -> H+ + keratan sulfate II (core 4-linked), biosynthesis, precursor 7 + UDP in the Golgi apparatus. MAR07477, encoded by B4GALT1 or B4GALT2 or B4GALT5 or B4GALT3. Closed in the default model.
- keratan sulfate II (core 4-linked), biosynthesis, precursor 7 + UDP-N-acetylglucosamine -> H+ + keratan sulfate II (core 4-linked), biosynthesis, precursor 8 + UDP in the Golgi apparatus. MAR07478, encoded by B3GNT7 or B3GNT2 or B4GAT1 or QTGAL or B3GNT4 or B3GNT8 or B3GNT3. Closed in the default model.
- keratan sulfate II (core 4-linked), biosynthesis, precursor 8 + PAPS -> H+ + keratan sulfate II (core 4-linked), biosynthesis, precursor 9 + PAP in the Golgi apparatus. MAR07479 (EC 2.8.2.-), encoded by CHST5 or CHST4 or CHST2 or CHST6. Closed in the default model.
- keratan sulfate II (core 4-linked), biosynthesis, precursor 9 + UDP-galactose -> H+ + keratan sulfate II (core 4-linked), biosynthesis, precursor 10 + UDP in the Golgi apparatus. MAR07480, encoded by B4GALT1 or B4GALT2 or B4GALT5 or B4GALT3. Closed in the default model.
- keratan sulfate II (core 4-linked), biosynthesis, precursor 10 + PAPS -> H+ + keratan sulfate II (core 4-linked) + PAP in the Golgi apparatus. MAR07481 (EC 2.8.2.17, 2.8.2.21), encoded by CHST3 or CHST7 or CHST1. Closed in the default model.

Genes: ST3GAL4, ST3GAL3, B3GNT7, B3GNT2, B4GAT1, QTGAL, B3GNT4, B3GNT8, B3GNT3, B4GALT1, B4GALT2, B4GALT5, B4GALT3, CHST5, CHST4, CHST2, CHST6, CHST3, CHST7, CHST1, ST3GAL1, ST3GAL2